One subsystem of AGORA2 Tropheryma whipplei str Twist, a genome-scale metabolic model of Tropheryma whipplei str Twist, version 2.01: 12 reactions and 13 genes.

reaction | equation | compartment | EC | gene rule | PMID
aspartate kinase, irreversible | L-aspartate + ATP => 4-Phospho-L-aspartate + ADP | cytosol | - | 203267.6.890.peg | -
aspartate-semialdehyde dehydrogenase | L-Aspartate 4-semialdehyde + NADP+ + phosphate <=> 4-Phospho-L-aspartate + H+ + NADPH | cytosol | 1.2.1.11 | 203267.6.889_2.peg | -
choline dehydrogenase | Choline + NAD+ => betaine aldehyde + H+ + NADH | cytosol | 1.1.1.-, 1.1.1.1 | g.338.peg.422 | -
Glycine Hydroxymethyltransferase, Reversible | L-serine + 5,6,7,8-Tetrahydrofolate <=> Glycine + H2O + 5,10-Methylenetetrahydrofolate | cytosol | 2.1.2.1 | 203267.6.812.peg | -
glycine-cleavage complex | Glycine + H+ + Lipoylprotein => S-Aminomethyldihydrolipoylprotein + CO2 | cytosol | 1.4.4.2 | g.338.peg.468 | -
glycine cleavage complex | S-Aminomethyldihydrolipoylprotein + 5,6,7,8-Tetrahydrofolate => Dihydrolipolprotein + 5,10-Methylenetetrahydrofolate + Ammonium | cytosol | 2.1.2.10 | (g.338.peg.894 and g.338.peg.22) or g.338.peg.338 | -
glycine-cleavage complex | Dihydrolipolprotein + NAD+ => H+ + Lipoylprotein + NADH | cytosol | 1.8.1.4 | g.338.peg.617 or (g.338.peg.468 and g.338.peg.22) or unknown genes and g.338.peg.22) | -
homoserine dehydrogenase (NADH) | L-homoserine + NAD+ <=> L-Aspartate 4-semialdehyde + H+ + NADH | cytosol | 1.1.1.3 | 203267.6.577.peg | -
homoserine dehydrogenase (NADPH) | L-homoserine + NADP+ <=> L-Aspartate 4-semialdehyde + H+ + NADPH | cytosol | 1.1.1.3 | 203267.6.577.peg | -
homoserine kinase | ATP + L-homoserine => ADP + H+ + O-phosphonato-L-homoserine(2-) | cytosol | 2.7.1.39 | 203267.6.575_6.peg | -
Threonine Synthase | H2O + O-phosphonato-L-homoserine(2-) => phosphate + L-threonine | cytosol | 4.2.3.1 | 203267.6.576.peg | -
L-Threonine Deaminase | L-threonine => 2-Oxobutanoate + Ammonium | cytosol | 4.3.1.19 | 203267.6.861_2.peg | -

Subsystem: Glycine, serine, alanine, and threonine metabolism